# Arginine biosynthesis - Paenibacillus sp. IHBB 10380
KEGG pathway pih00220
Organism: Paenibacillus sp. IHBB 10380 (Prokaryotes > Bacteria > Bacilli > Paenibacillus)
The steps and any description are KEGG's general ones. This genome's genes are matched to them by orthology.
Class: Metabolism > Amino acid metabolism

Ornithine biosynthesis, glutamate => ornithine (module M00028, complete in this genome):
1) L-Glutamate => N-Acetyl-L-glutamate. Acetyl-CoA + L-Glutamate <=> CoA + N-Acetyl-L-glutamate (R00259, EC 2.3.1.1). Catalysed by amino-acid N-acetyltransferase: UB51_03240; glutamate N-acetyltransferase / amino-acid N-acetyltransferase: UB51_20030.
2) N-Acetyl-L-glutamate => N-Acetyl-L-glutamate 5-phosphate. ATP + N-Acetyl-L-glutamate <=> ADP + N-Acetyl-L-glutamate 5-phosphate (R02649, EC 2.7.2.8). Catalysed by acetylglutamate kinase: UB51_20025, UB51_14590.
3) N-Acetyl-L-glutamate 5-phosphate => N-Acetyl-L-glutamate 5-semialdehyde. N-Acetyl-L-glutamate 5-semialdehyde + Orthophosphate + NADP+ <=> N-Acetyl-L-glutamate 5-phosphate + NADPH + H+ (R03443, EC 1.2.1.38). Catalysed by N-acetyl-gamma-glutamyl-phosphate reductase: argC (UB51_20035).
4) N-Acetyl-L-glutamate 5-semialdehyde => N-Acetylornithine. N-Acetylornithine + 2-Oxoglutarate <=> N-Acetyl-L-glutamate 5-semialdehyde + L-Glutamate (R02283, EC 2.6.1.11). Catalysed by acetylornithine/N-succinyldiaminopimelate aminotransferase: UB51_00330, UB51_20020.
5) N-Acetylornithine => L-Ornithine. N-Acetylornithine + H2O <=> Acetate + L-Ornithine (R00669, EC 3.5.1.16). Catalysed by acetylornithine deacetylase: UB51_14590. Alternatively: N-Acetylornithine + L-Glutamate <=> L-Ornithine + N-Acetyl-L-glutamate (R02282, EC 2.3.1.35). Catalysed by glutamate N-acetyltransferase / amino-acid N-acetyltransferase: UB51_20030.

Arginine biosynthesis, ornithine => arginine (module M00844, complete in this genome):
1) Carbamoyl phosphate + L-Ornithine => L-Citrulline. Carbamoyl phosphate + L-Ornithine <=> Orthophosphate + L-Citrulline (R01398, EC 2.1.3.3). Catalysed by ornithine carbamoyltransferase: UB51_20015.
2) L-Citrulline + L-Aspartate => N-(L-Arginino)succinate. ATP + L-Citrulline + L-Aspartate <=> AMP + Diphosphate + N-(L-Arginino)succinate (R01954, EC 6.3.4.5). Catalysed by argininosuccinate synthase: UB51_20010.
3) N-(L-Arginino)succinate => L-Arginine + Fumarate. N-(L-Arginino)succinate <=> Fumarate + L-Arginine (R01086, EC 4.3.2.1). Catalysed by argininosuccinate lyase: UB51_20005.

Ornithine-ammonia cycle (module M00978, partly present):
1) Ammonia => L-Glutamine. ATP + L-Glutamate + Ammonia <=> ADP + Orthophosphate + L-Glutamine (R00253, EC 6.3.1.2). Catalysed by glutamine synthetase: UB51_07115, UB51_15510.
2) L-Glutamine => Carbamoyl phosphate. 2 ATP + L-Glutamine + HCO3- + H2O <=> 2 ADP + Orthophosphate + L-Glutamate + Carbamoyl phosphate (R00575, EC 6.3.5.5). Catalysed by carbamoyl-phosphate synthase large subunit: UB51_03855; carbamoyl-phosphate synthase small subunit: UB51_03850.
3) Carbamoyl phosphate => L-Citrulline. Reaction R01398 (UB51_20015), as in step 1 of module M00844.
4) L-Citrulline => N-(L-Arginino)succinate. Reaction R01954 (UB51_20010), as in step 2 of module M00844.
5) N-(L-Arginino)succinate => L-Arginine. Reaction R01086 (UB51_20005), as in step 3 of module M00844.
6) L-Arginine => CO2 + Ammonia. Reaction R13308. No gene is listed for this step.

Further reactions:
  N-Acetyl-L-citrulline => L-Citrulline. N-Acetyl-L-citrulline + H2O <=> Acetate + L-Citrulline (R09107, EC 3.5.1.16). Catalysed by acetylornithine deacetylase: UB51_14590.
  LysW-L-glutamyl 5-phosphate => LysW-L-glutamate 5-semialdehyde. LysW-L-glutamyl 5-phosphate + NADPH + H+ <=> LysW-L-glutamate 5-semialdehyde + NADP+ + Orthophosphate (R10931, EC 1.2.1.106). Catalysed by [amino group carrier protein]-6-phospho-L-2-aminoadipate/5-phospho-L-glutamate reductase: UB51_14595.
  L-Glutamate <=> Ammonia. L-Glutamate + NADP+ + H2O <=> 2-Oxoglutarate + Ammonia + NADPH + H+ (R00248, EC 1.4.1.4). Catalysed by glutamate dehydrogenase (NADP+): UB51_20715.
  L-Arginine <=> L-Citrulline. 2 L-Arginine + 3 Reduced flavodoxin + 4 Oxygen <=> 2 L-Citrulline + 2 Nitric oxide + 3 Oxidized flavodoxin + 4 H2O (R11711, EC 1.14.14.47). Catalysed by nitric-oxide synthase, bacterial: UB51_20670.
  L-Glutamine => Ammonia. L-Glutamine + H2O <=> L-Glutamate + Ammonia (R00256, EC 3.5.1.2, 6.3.5.5). Catalysed by carbamoyl-phosphate synthase large subunit: UB51_03855; carbamoyl-phosphate synthase small subunit: UB51_03850; phosphoribosylformylglycinamidine synthase subunit PurQ / glutaminase: UB51_00085.

Compounds on the reference map, across all species:
CO2; Ammonia; L-Glutamate; 2-Oxoglutarate; L-Aspartate; L-Arginine; L-Glutamine; L-Ornithine; Urea; Fumarate; Carbamoyl phosphate; L-Citrulline; N-Acetylornithine; N-Acetyl-L-glutamate; Urea-1-carboxylate; N-Acetyl-L-glutamate 5-semialdehyde; N-(L-Arginino)succinate; N-Acetyl-L-glutamate 5-phosphate; N-Acetyl-L-citrulline; LysW-L-glutamate; LysW-L-glutamyl 5-phosphate; LysW-L-glutamate 5-semialdehyde; LysW-L-ornithine

Modules complete in this genome:
  Ornithine biosynthesis, glutamate => ornithine (M00028)
  Arginine biosynthesis, ornithine => arginine (M00844)

Related pathways:
  Citrate cycle (TCA cycle); Pyrimidine metabolism; Alanine, aspartate and glutamate metabolism; Arginine and proline metabolism; D-Amino acid metabolism; Nitrogen metabolism
